Leaf220 (apachecolab/GEM-Generation-Pipeline): Biotin metabolism
Organism: an organism or community that the file does not name
4 reactions and 4 genes.

1. 8-amino-7-oxononanoate synthase, EC 2.3.1.47
   L-Alanine + H+ + Pimeloyl-CoA ⇌ 8-Amino-7-oxononanoate + CO_2 + CoA  (cytosol)
   Genes: WP_055835632.1
   Rhea 20712, 20713; KEGG R03210; MetaNetX MNXR95854

2. Adenosylmethionine-8-amino-7-oxononanoate transaminase, EC 2.6.1.62
   8-Amino-7-oxononanoate + S-Adenosyl-L-methionine ⇌ S-Adenosyl-4-methylthio-2-oxobutanoate + 7,8-Diaminononanoate  (cytosol)
   Genes: WP_055834810.1
   Rhea 16861, 16862; MetaNetX MNXR152974

3. Dethiobiotin synthase, EC 6.3.3.3
   ATP + CO_2 + 7,8-Diaminononanoate → ADP + Dethiobiotin + 3 H+ + Phosphate  (cytosol)
   Genes: WP_055834813.1
   Rhea 15805, 15806; KEGG R03182; MetaNetX MNXR97180

4. Biotin synthase, EC 2.8.1.6
   S-Adenosyl-L-methionine + Dethiobiotin + Sulfur → Biotin + 5'-Deoxyadenosine + H+ + L-Methionine  (cytosol)
   Genes: WP_082448756.1
   MetaNetX MNXR138149